ecModel_batch_improved (Yeast-Species-GEMs, ec_yHMPu5000034710_Kluyveromyces_dobzhanskii_GEM): Biosynthesis of secondary metabolites (part 2 of 6)
Organism: an organism that the file does not name
930 reactions and 256 genes.

reaction | equation | compartment | EC | gene rule | PMID
aldehyde dehydrogenase (isoamyl alcohol, NAD) (No2) | 8.0515e-06 prot_A0A0A8LDF2 + pmet_r_0179 -> isoamylol + NAD | cytoplasm | - | A0A0A8LDF2_9SACH | -
aldehyde dehydrogenase (isoamyl alcohol, NAD) (No3) | 8.0515e-06 prot_A0A0A8LCQ6 + pmet_r_0179 -> isoamylol + NAD | cytoplasm | - | A0A0A8LDF2_9SACH | -
acetyl-CoA C-acetyltransferase | 2 acetyl-CoA -> acetoacetyl-CoA + CoA | cytoplasm | 2.3.1.9 | A0A0A8L6J9_9SACH | -
acetyl-CoA C-acetyltransferase (reversible) | acetoacetyl-CoA + CoA -> 2 acetyl-CoA | cytoplasm | 2.3.1.9 | A0A0A8L6J9_9SACH | -
acetyl-CoA carboxylase, reaction | acetyl-CoA + ATP + bicarbonate -> ADP + H+ + malonyl-CoA + phosphate | cytoplasm | 6.3.4.14 | A0A0A8L907_9SACH and A0A0A8LBQ3_9SACH | -
hydroxymethylglutaryl CoA synthase (No1) | acetoacetyl-CoA + acetyl-CoA + H2O + 0.0041646 prot_A0A0A8L4H2 -> 3-hydroxy-3-methylglutaryl-CoA + CoA + H+ | cytoplasm | - | A0A0A8L4H2_9SACH | -
hydroxymethylglutaryl CoA reductase (No1) | 3-hydroxy-3-methylglutaryl-CoA + 2 H+ + 2 NADPH + 0.0012077 prot_A0A0A8KZR9 -> (R)-mevalonate + CoA + 2 NADP(+) | cytoplasm | - | A0A0A8KZR9_9SACH | -
mevalonate kinase (atp) (No1) | (R)-mevalonate + ATP + 1.2684e-05 prot_A0A0A8L4J9 -> (R)-5-phosphomevalonic acid + ADP + H+ | cytoplasm | - | A0A0A8L4J9_9SACH | -
phosphomevalonate kinase (No1) | (R)-5-phosphomevalonic acid + ATP + 2.7233e-05 prot_A0A0A8L4B7 -> (R)-5-diphosphomevalonic acid + ADP | cytoplasm | - | A0A0A8L4B7_9SACH | -
mevalonate pyrophoshate decarboxylase (No1) | (R)-5-diphosphomevalonic acid + ATP + 5.6689e-05 prot_A0A0A8LCH2 -> ADP + CO2 + isopentenyl diphosphate + phosphate | cytoplasm | - | A0A0A8LCH2_9SACH | -
dimethylallyltranstransferase | isopentenyl diphosphate + prenyl diphosphate(3-) -> diphosphate + geranyl diphosphate | cytoplasm | 2.5.1.1, 2.5.1.10 | A0A0A8L0R2_9SACH | -
geranyltranstransferase | geranyl diphosphate + isopentenyl diphosphate -> farnesyl diphosphate + diphosphate | cytoplasm | 2.5.1.1, 2.5.1.10 | A0A0A8L0R2_9SACH | -
farnesyltranstransferase | farnesyl diphosphate + isopentenyl diphosphate -> geranylgeranyl diphosphate + diphosphate | cytoplasm | 2.5.1.-, 2.5.1.1, 2.5.1.10, 2.5.1.29 | A0A0A8L7V4_9SACH | -
squalene synthase | 2 farnesyl diphosphate + H+ + NADPH -> 2 diphosphate + NADP(+) + squalene | cytoplasm | 2.5.1.21 | A0A0A8L607_9SACH | -
isopentenyl-diphosphate D-isomerase | isopentenyl diphosphate -> prenyl diphosphate(3-) | cytoplasm | 5.3.3.2 | A0A0A8LAM1_9SACH | -
isopentenyl-diphosphate D-isomerase (reversible) | prenyl diphosphate(3-) -> isopentenyl diphosphate | cytoplasm | 5.3.3.2 | A0A0A8LAM1_9SACH | -
mevalonate kinase (ctp) (No1) | (R)-mevalonate + CTP + 1.2684e-05 prot_A0A0A8L4J9 -> (R)-5-phosphomevalonic acid + CDP + H+ | cytoplasm | - | A0A0A8L4J9_9SACH | -
nucleoside diphosphate kinase (No1) | ATP + CDP + 1.3323e-07 prot_A0A0A8L5X7 -> ADP + CTP | cytoplasm | - | A0A0A8L5X7_9SACH | -
mevalonate kinase (gtp) (No1) | (R)-mevalonate + GTP + 1.2684e-05 prot_A0A0A8L4J9 -> (R)-5-phosphomevalonic acid + GDP + H+ | cytoplasm | - | A0A0A8L4J9_9SACH | -
mevalonate kinase (UTP) (No1) | (R)-mevalonate + UTP + 1.2684e-05 prot_A0A0A8L4J9 -> (R)-5-phosphomevalonic acid + H+ + UDP | cytoplasm | - | A0A0A8L4J9_9SACH | -
malate synthase (No1) | acetyl-CoA + glyoxylate + H2O + 9.992e-06 prot_A0A0A8LBH9 -> (S)-malate + CoA + H+ | cytoplasm | - | A0A0A8LBH9_9SACH | -
acetyl-CoA synthetase (No2) | pmet_r_0112 + 4.1708e-06 prot_A0A0A8L7A8 -> acetyl-CoA + AMP + diphosphate | cytoplasm | - | A0A0A8L7A8_9SACH | -
4-hydroxy-L-threonine synthase | 4-(phosphonooxy)-L-threonine + H2O -> 4-hydroxy-L-threonine + phosphate | cytoplasm | 4.2.3.1 | A0A0A8L2L0_9SACH | -
acetyl-CoA C-acyltransferase (palmitoyl-CoA) | 3-oxooctadecanoyl-CoA + CoA -> acetyl-CoA + palmitoyl-CoA | peroxisome | 2.3.1.16 | A0A0A8LCC7_9SACH | -
citrate synthase, peroxisomal | acetyl-CoA + H2O + oxaloacetate -> citrate + CoA + H+ | peroxisome | 2.3.3.16 | A0A0A8L982_9SACH | -
malate synthase (No1) | acetyl-CoA [peroxisome] + glyoxylate [peroxisome] + H2O [peroxisome] + 9.992e-06 prot_A0A0A8LBH9 [cytoplasm] -> (S)-malate [peroxisome] + CoA [peroxisome] + H+ [peroxisome] | several | - | A0A0A8LBH9_9SACH | -
malate dehydrogenase, peroxisomal (No1) | (S)-malate [peroxisome] + NAD [peroxisome] + 1.5432e-05 prot_A0A0A8KZ26 [cytoplasm] -> H+ [peroxisome] + NADH [peroxisome] + oxaloacetate [peroxisome] | several | - | A0A0A8KZ26_9SACH | -
aspartate transaminase (reversible) | L-glutamate + oxaloacetate -> 2-oxoglutarate + L-aspartate | peroxisome | 2.6.1.1 | A0A0A8LBA8_9SACH | -
aspartate transaminase | 2-oxoglutarate + L-aspartate -> L-glutamate + oxaloacetate | peroxisome | 2.6.1.1 | A0A0A8LBA8_9SACH | -
tyrosine transaminase | 3-(4-hydroxyphenyl)pyruvate + L-glutamate -> 2-oxoglutarate + L-tyrosine | peroxisome | 2.6.1.1 | A0A0A8LBA8_9SACH | -
L-erythro-4-hydroxyglutamate:2-oxoglutarate aminotransferase | 2-oxoglutarate + erythro-4-hydroxy-L-glutamic acid -> 4-hydroxy-2-oxoglutarate + L-glutamate | peroxisome | 2.6.1.1 | A0A0A8LBA8_9SACH | -
malate dehydrogenase, peroxisomal (reversible) (No1) | H+ [peroxisome] + NADH [peroxisome] + oxaloacetate [peroxisome] + 6.101e-08 prot_A0A0A8KZ26 [cytoplasm] -> (S)-malate [peroxisome] + NAD [peroxisome] | several | - | A0A0A8KZ26_9SACH | -
acyl-CoA oxidase (hexadecanoyl-CoA) | oxygen + palmitoyl-CoA -> hexadec-2-enoyl-CoA + hydrogen peroxide | peroxisome | 1.3.3.6 | A0A0A8LCG2_9SACH | -
peroxisomal acyl-CoA thioesterase | H2O + palmitoyl-CoA -> CoA + H+ + palmitate | peroxisome | 3.1.2.2 | A0A0A8L9G9_9SACH | -
acetyl-CoA C-acyltransferase (tetracosanoyl-CoA) | 3-oxohexacosanoyl-CoA + CoA -> acetyl-CoA + tetracosanoyl-CoA | peroxisome | 2.3.1.16 | A0A0A8LCC7_9SACH | -
acyl-CoA oxidase (tetracosanoyl-CoA) | oxygen + tetracosanoyl-CoA -> hydrogen peroxide + trans-tetracos-2-enoyl-CoA | peroxisome | 1.3.3.6 | A0A0A8LCG2_9SACH | -
acetyl-CoA C-acyltransferase (myristoyl-CoA) | 3-oxopalmitoyl-CoA + CoA -> acetyl-CoA + myristoyl-CoA | peroxisome | 2.3.1.16 | A0A0A8LCC7_9SACH | -
acyl-CoA oxidase (tetradecanoyl-CoA) | myristoyl-CoA + oxygen -> hydrogen peroxide + trans-tetradec-2-enoyl-CoA | peroxisome | 1.3.3.6 | A0A0A8LCG2_9SACH | -
peroxisomal acyl-CoA thioesterase | H2O + myristoyl-CoA -> CoA + H+ + myristate | peroxisome | 3.1.2.2 | A0A0A8L9G9_9SACH | -
acetyl-CoA C-acyltransferase (lauroyl-CoA) | 3-oxotetradecanoyl-CoA + CoA -> acetyl-CoA + lauroyl-CoA | peroxisome | 2.3.1.16 | A0A0A8LCC7_9SACH | -
acyl-CoA oxidase (dodecanoyl-CoA) | lauroyl-CoA + oxygen -> hydrogen peroxide + trans-dodec-2-enoyl-CoA | peroxisome | 1.3.3.6 | A0A0A8LCG2_9SACH | -
peroxisomal acyl-CoA thioesterase | H2O + lauroyl-CoA -> CoA + H+ + laurate | peroxisome | 3.1.2.2 | A0A0A8L9G9_9SACH | -
acetyl-CoA C-acyltransferase (octanoyl-CoA) | 3-oxodecanoyl-CoA + CoA -> acetyl-CoA + octanoyl-CoA | peroxisome | 2.3.1.16 | A0A0A8LCC7_9SACH | -
peroxisomal acyl-CoA thioesterase | H2O + octanoyl-CoA -> CoA + H+ + octanoate | peroxisome | 3.1.2.2 | A0A0A8L9G9_9SACH | -
acyl-CoA oxidase (octanoyl-CoA) | octanoyl-CoA + oxygen -> hydrogen peroxide + trans-oct-2-enoyl-CoA | peroxisome | 1.3.3.6 | A0A0A8LCG2_9SACH | -
acetyl-CoA C-acyltransferase (decanoyl-CoA) | 3-oxolauroyl-CoA + CoA -> acetyl-CoA + decanoyl-CoA | peroxisome | 2.3.1.16 | A0A0A8LCC7_9SACH | -
acyl-CoA oxidase (decanoyl-CoA) | decanoyl-CoA + oxygen -> hydrogen peroxide + trans-dec-2-enoyl-CoA | peroxisome | 1.3.3.6 | A0A0A8LCG2_9SACH | -
peroxisomal acyl-CoA thioesterase | decanoyl-CoA + H2O -> CoA + decanoate + H+ | peroxisome | 3.1.2.2 | A0A0A8L9G9_9SACH | -
acyl-CoA oxidase (hexacosanoyl-CoA) | hexacosanoyl-CoA + oxygen -> hydrogen peroxide + trans-hexacos-2-enoyl-CoA | peroxisome | 1.3.3.6 | A0A0A8LCG2_9SACH | -
adenosine monophosphate deaminase | AMP + H+ + H2O -> ammonium + IMP | cytoplasm | 3.5.4.6 | A0A0A8L3Q3_9SACH | -
mitochondrial alcohol dehydrogenase | acetaldehyde + H+ + NADH -> ethanol + NAD | mitochondrion | 1.1.1.1 | A0A0A8LDF2_9SACH or A0A0A8LDF2_9SACH or A0A0A8LCQ6_9SACH or A0A0A8LDF2_9SACH | -
aldehyde dehydrogenase (2-methylbutanol, NAD) | 2-methylbutanal + H+ + NADH -> 2-methylbutanol + NAD | mitochondrion | 1.1.1.1 | A0A0A8LDF2_9SACH or A0A0A8LDF2_9SACH or A0A0A8LCQ6_9SACH or A0A0A8LDF2_9SACH | -
aldehyde dehydrogenase (2-phenylethanol, NAD) | H+ + NADH + phenylacetaldehyde -> 2-phenylethanol + NAD | mitochondrion | 1.1.1.1 | A0A0A8LDF2_9SACH or A0A0A8LDF2_9SACH or A0A0A8LCQ6_9SACH or A0A0A8LDF2_9SACH | -
aldehyde dehydrogenase (2-phenylethanol, NADP) | H+ + NADPH + phenylacetaldehyde -> 2-phenylethanol + NADP(+) | cytoplasm | 1.1.1.2 | A0A0A8LA43_9SACH | -
aldehyde dehydrogenase (3-aminopropanal, NAD) | 3-aminopropanal + H2O + NAD -> beta-alanine + 2 H+ + NADH | cytoplasm | 1.2.1.3 | A0A0A8L4D1_9SACH or A0A0A8LAI3_9SACH or A0A0A8L6H4_9SACH | -
aldehyde dehydrogenase (acetylaldehyde, NAD) | acetaldehyde + H2O + NAD -> acetate + 2 H+ + NADH | mitochondrion | 1.2.1.5 | A0A0A8L867_9SACH or A0A0A8L498_9SACH or A0A0A8L7U3_9SACH | -
acetyl-CoA synthetase (arm) | acetate + ATP + CoA -> pmet_r_0113 | mitochondrion | - | A0A0A8L845_9SACH or A0A0A8L7A8_9SACH | -
acetyl-CoA synthetase (No1) | 4.1708e-06 prot_A0A0A8L845 [cytoplasm] + pmet_r_0113 [mitochondrion] -> acetyl-CoA [mitochondrion] + AMP [mitochondrion] + diphosphate [mitochondrion] | several | - | A0A0A8L845_9SACH | -
2-isopropylmalate synthase | 3-methyl-2-oxobutanoate + acetyl-CoA + H2O -> 2-isopropylmalate + CoA + H+ | mitochondrion | 2.3.3.13 | A0A0A8L4C2_9SACH or A0A0A8LBX6_9SACH | -
acetyl-CoA C-acetyltransferase | 2 acetyl-CoA -> acetoacetyl-CoA + CoA | mitochondrion | 2.3.1.9 | A0A0A8L6J9_9SACH | -
acetyl-CoA C-acetyltransferase (reversible) | acetoacetyl-CoA + CoA -> 2 acetyl-CoA | mitochondrion | 2.3.1.9 | A0A0A8L6J9_9SACH | -
acetyl-Coa carboxylase | acetyl-CoA + ATP + bicarbonate -> ADP + H+ + malonyl-CoA + phosphate | mitochondrion | 6.3.4.14, 6.4.1.2 | A0A0A8LBQ3_9SACH | -
citrate synthase | acetyl-CoA + H2O + oxaloacetate -> citrate + CoA + H+ | mitochondrion | 2.3.3.1 | A0A0A8L982_9SACH or A0A0A8L338_9SACH | -
citrate to cis-aconitate(3-) (arm) | citrate -> pmet_r_0302 | mitochondrion | - | A0A0A8L506_9SACH or A0A0A8L3X5_9SACH | -
citrate to cis-aconitate(3-) (No1) | 1.382e-10 prot_A0A0A8L506 [cytoplasm] + pmet_r_0302 [mitochondrion] -> cis-aconitate [mitochondrion] + H2O [mitochondrion] | several | - | A0A0A8L506_9SACH | -
cis-aconitate(3-) to isocitrate (arm) | cis-aconitate + H2O -> pmet_r_0280 | mitochondrion | - | A0A0A8L506_9SACH or A0A0A8L3X5_9SACH | -
cis-aconitate(3-) to isocitrate (No1) | pmet_r_0280 [mitochondrion] + 1.382e-10 prot_A0A0A8L506 [cytoplasm] -> isocitrate [mitochondrion] | several | - | A0A0A8L506_9SACH | -
isocitrate dehydrogenase (NAD+) | isocitrate + NAD -> 2-oxoglutarate + CO2 + NADH | mitochondrion | 1.1.1.41 | A0A0A8LBA4_9SACH and A0A0A8L7Q3_9SACH | -
isoleucine transaminase (No1) | 2-oxoglutarate [mitochondrion] + L-isoleucine [mitochondrion] + 2.584e-07 prot_A0A0A8L135 [cytoplasm] -> (S)-3-methyl-2-oxopentanoate [mitochondrion] + L-glutamate [mitochondrion] | several | - | A0A0A8L135_9SACH | -
isoleucine transaminase (reversible) (No1) | (S)-3-methyl-2-oxopentanoate [mitochondrion] + L-glutamate [mitochondrion] + 2.584e-07 prot_A0A0A8L135 [cytoplasm] -> 2-oxoglutarate [mitochondrion] + L-isoleucine [mitochondrion] | several | - | A0A0A8L135_9SACH | -
L-erythro-4-hydroxyglutamate:2-oxoglutarate aminotransferase (No1) | 2-oxoglutarate [mitochondrion] + erythro-4-hydroxy-L-glutamic acid [mitochondrion] + 8.6266e-07 prot_A0A0A8LCR1 [cytoplasm] -> 4-hydroxy-2-oxoglutarate [mitochondrion] + L-glutamate [mitochondrion] | several | - | A0A0A8LCR1_9SACH | -
acteylornithine transaminase | 2-acetamido-5-oxopentanoate + L-glutamate -> 2-oxoglutarate + N(2)-acetyl-L-ornithine | mitochondrion | 2.6.1.11 | A0A0A8LA35_9SACH | -
leucine transaminase (No1) | 2-oxoglutarate [mitochondrion] + L-leucine [mitochondrion] + 3.0933e-07 prot_A0A0A8L135 [cytoplasm] -> 4-methyl-2-oxopentanoate [mitochondrion] + L-glutamate [mitochondrion] | several | - | A0A0A8L135_9SACH | -
leucine transaminase (reversible) (No1) | 4-methyl-2-oxopentanoate [mitochondrion] + L-glutamate [mitochondrion] + 2.584e-07 prot_A0A0A8L135 [cytoplasm] -> 2-oxoglutarate [mitochondrion] + L-leucine [mitochondrion] | several | - | A0A0A8L135_9SACH | -
oxoglutarate dehydrogenase (lipoamide) (No1) | 2-oxoglutarate [mitochondrion] + H+ [mitochondrion] + lipoamide [mitochondrion] + 4.2801e-07 prot_A0A0A8L4J6 [cytoplasm] + 4.2801e-07 prot_A0A0A8L705 [cytoplasm] + 4.2801e-07 prot_A0A0A8LBC2 [cytoplasm] -> CO2 [mitochondrion] + S(8)-succinyldihydrolipoamide [mitochondrion] | several | - | A0A0A8L705_9SACH and A0A0A8L4J6_9SACH and A0A0A8LBC2_9SACH | -
oxoglutarate dehydrogenase (dihydrolipoamide S-succinyltransferase) (No1) | CoA [mitochondrion] + S(8)-succinyldihydrolipoamide [mitochondrion] + 3.0899e-07 prot_A0A0A8L4J6 [cytoplasm] + 3.0899e-07 prot_A0A0A8L705 [cytoplasm] + 3.0899e-07 prot_A0A0A8LBC2 [cytoplasm] -> dihydrolipoamide [mitochondrion] + succinyl-CoA [mitochondrion] | several | - | A0A0A8L705_9SACH and A0A0A8L4J6_9SACH and A0A0A8LBC2_9SACH | -
glycine-cleavage complex (lipoamide) (arm) | dihydrolipoamide + NAD -> pmet_r_0505 | mitochondrion | - | (A0A0A8L8C1_9SACH and A0A0A8L2H2_9SACH and A0A0A8L4J6_9SACH and A0A0A8L6L8_9SACH) or (A0A0A8L705_9SACH and A0A0A8L4J6_9SACH and A0A0A8LBC2_9SACH) | -
glycine-cleavage complex (lipoamide) (No1) | 3.0899e-07 prot_A0A0A8L2H2 [cytoplasm] + 3.0899e-07 prot_A0A0A8L4J6 [cytoplasm] + 3.0899e-07 prot_A0A0A8L6L8 [cytoplasm] + 3.0899e-07 prot_A0A0A8L8C1 [cytoplasm] + pmet_r_0505 [mitochondrion] -> H+ [mitochondrion] + lipoamide [mitochondrion] + NADH [mitochondrion] | several | - | A0A0A8L8C1_9SACH and A0A0A8L2H2_9SACH and A0A0A8L4J6_9SACH and A0A0A8L6L8_9SACH | -
glycine-cleavage complex (lipoamide) (No1) | H+ [mitochondrion] + L-glycine [mitochondrion] + lipoamide [mitochondrion] + 4.2801e-07 prot_A0A0A8L2H2 [cytoplasm] + 4.2801e-07 prot_A0A0A8L4J6 [cytoplasm] + 4.2801e-07 prot_A0A0A8L6L8 [cytoplasm] + 4.2801e-07 prot_A0A0A8L8C1 [cytoplasm] -> CO2 [mitochondrion] + S(8)-aminomethyldihydrolipoamide [mitochondrion] | several | - | A0A0A8L8C1_9SACH and A0A0A8L2H2_9SACH and A0A0A8L4J6_9SACH and A0A0A8L6L8_9SACH | -
glycine-cleavage system (lipoamide) (No1) | S(8)-aminomethyldihydrolipoamide [mitochondrion] + THF [mitochondrion] + 3.0899e-07 prot_A0A0A8L2H2 [cytoplasm] + 3.0899e-07 prot_A0A0A8L4J6 [cytoplasm] + 3.0899e-07 prot_A0A0A8L6L8 [cytoplasm] + 3.0899e-07 prot_A0A0A8L8C1 [cytoplasm] -> 5,10-methylenetetrahydrofolate [mitochondrion] + ammonium [mitochondrion] + dihydrolipoamide [mitochondrion] | several | - | A0A0A8L8C1_9SACH and A0A0A8L2H2_9SACH and A0A0A8L4J6_9SACH and A0A0A8L6L8_9SACH | -
3-methyl-2-oxobutanoate hydroxymethyltransferase (No1) | 3-methyl-2-oxobutanoate [mitochondrion] + 5,10-methylenetetrahydrofolate [mitochondrion] + H2O [mitochondrion] + 0.004902 prot_A0A0A8L8F7 [cytoplasm] -> 2-dehydropantoate [mitochondrion] + THF [mitochondrion] | several | - | A0A0A8L8F7_9SACH | -
glycine cleavage system (No1) | L-glycine [mitochondrion] + NAD [mitochondrion] + THF [mitochondrion] + 3.0899e-07 prot_A0A0A8L2H2 [cytoplasm] + 3.0899e-07 prot_A0A0A8L4J6 [cytoplasm] + 3.0899e-07 prot_A0A0A8L6L8 [cytoplasm] + 3.0899e-07 prot_A0A0A8L8C1 [cytoplasm] -> 5,10-methylenetetrahydrofolate [mitochondrion] + ammonium [mitochondrion] + CO2 [mitochondrion] + NADH [mitochondrion] | several | - | A0A0A8L8C1_9SACH and A0A0A8L2H2_9SACH and A0A0A8L4J6_9SACH and A0A0A8L6L8_9SACH | -
glycine hydroxymethyltransferase (reversible) (arm) | 5,10-methylenetetrahydrofolate + H2O + L-glycine -> pmet_r_0503_REV | mitochondrion | - | A0A0A8LAT4_9SACH or A0A0A8LC16_9SACH | -
glycine hydroxymethyltransferase (reversible) (No1) | 1.7581e-05 prot_A0A0A8LAT4 [cytoplasm] + pmet_r_0503_REV [mitochondrion] -> L-serine [mitochondrion] + THF [mitochondrion] | several | - | A0A0A8LAT4_9SACH | -
glycine hydroxymethyltransferase (arm) | L-serine + THF -> pmet_r_0503 | mitochondrion | - | A0A0A8LAT4_9SACH or A0A0A8LC16_9SACH | -
glycine hydroxymethyltransferase (No1) | 1.8519e-05 prot_A0A0A8LAT4 [cytoplasm] + pmet_r_0503 [mitochondrion] -> 5,10-methylenetetrahydrofolate [mitochondrion] + H2O [mitochondrion] + L-glycine [mitochondrion] | several | - | A0A0A8LAT4_9SACH | -
5-aminolevulinate synthase (No1) | H+ [mitochondrion] + L-glycine [mitochondrion] + succinyl-CoA [mitochondrion] + 0.00042215 prot_A0A0A8L290 [cytoplasm] -> 5-aminolevulinate [mitochondrion] + CO2 [mitochondrion] + CoA [mitochondrion] | several | - | A0A0A8L290_9SACH | -
glycine-cleavage complex (lipoylprotein) (No1) | H+ [mitochondrion] + L-glycine [mitochondrion] + lipoylprotein [mitochondrion] + 3.0899e-07 prot_A0A0A8L2H2 [cytoplasm] + 3.0899e-07 prot_A0A0A8L4J6 [cytoplasm] + 3.0899e-07 prot_A0A0A8L6L8 [cytoplasm] + 3.0899e-07 prot_A0A0A8L8C1 [cytoplasm] -> CO2 [mitochondrion] + S(8)-aminomethyldihydrolipoylprotein [mitochondrion] | several | - | A0A0A8L8C1_9SACH and A0A0A8L2H2_9SACH and A0A0A8L4J6_9SACH and A0A0A8L6L8_9SACH | -
glycine-cleavage complex (lipoylprotein) (No1) | S(8)-aminomethyldihydrolipoylprotein [mitochondrion] + THF [mitochondrion] + 3.0899e-07 prot_A0A0A8L2H2 [cytoplasm] + 3.0899e-07 prot_A0A0A8L4J6 [cytoplasm] + 3.0899e-07 prot_A0A0A8L6L8 [cytoplasm] + 3.0899e-07 prot_A0A0A8L8C1 [cytoplasm] -> 5,10-methylenetetrahydrofolate [mitochondrion] + ammonium [mitochondrion] + dihydrolipoylprotein [mitochondrion] | several | - | A0A0A8L8C1_9SACH and A0A0A8L2H2_9SACH and A0A0A8L4J6_9SACH and A0A0A8L6L8_9SACH | -
glycine-cleavage complex (lipoylprotein) (No1) | dihydrolipoylprotein [mitochondrion] + NAD [mitochondrion] + 3.0899e-07 prot_A0A0A8L2H2 [cytoplasm] + 3.0899e-07 prot_A0A0A8L4J6 [cytoplasm] + 3.0899e-07 prot_A0A0A8L6L8 [cytoplasm] + 3.0899e-07 prot_A0A0A8L8C1 [cytoplasm] -> H+ [mitochondrion] + lipoylprotein [mitochondrion] + NADH [mitochondrion] | several | - | A0A0A8L8C1_9SACH and A0A0A8L2H2_9SACH and A0A0A8L4J6_9SACH and A0A0A8L6L8_9SACH | -
glycine hydroxymethyltransferase (No2) | 1.8519e-05 prot_A0A0A8LC16 [cytoplasm] + pmet_r_0503 [mitochondrion] -> 5,10-methylenetetrahydrofolate [mitochondrion] + H2O [mitochondrion] + L-glycine [mitochondrion] | several | - | A0A0A8LC16_9SACH | -
glycine hydroxymethyltransferase (reversible) (No2) | 1.7581e-05 prot_A0A0A8LC16 [cytoplasm] + pmet_r_0503_REV [mitochondrion] -> L-serine [mitochondrion] + THF [mitochondrion] | several | - | A0A0A8LC16_9SACH | -
glycine-cleavage complex (lipoamide) (No2) | 3.0899e-07 prot_A0A0A8L4J6 [cytoplasm] + pmet_r_0505 [mitochondrion] + 3.0899e-07 prot_A0A0A8L705 [cytoplasm] + 3.0899e-07 prot_A0A0A8LBC2 [cytoplasm] -> H+ [mitochondrion] + lipoamide [mitochondrion] + NADH [mitochondrion] | several | - | A0A0A8L705_9SACH and A0A0A8L4J6_9SACH and A0A0A8LBC2_9SACH | -
succinate-CoA ligase (ADP-forming) (No1) | ADP [mitochondrion] + phosphate [mitochondrion] + succinyl-CoA [mitochondrion] + 1.382e-06 prot_A0A0A8L7Q7 [cytoplasm] + 1.382e-06 prot_A0A0A8LAN3 [cytoplasm] -> ATP [mitochondrion] + CoA [mitochondrion] + succinate [mitochondrion] | several | - | A0A0A8LAN3_9SACH and A0A0A8L7Q7_9SACH | -
succinate dehydrogenase (ubiquinone-6) (No1) | succinate [mitochondrion] + ubiquinone-6 [mitochondrion] + 1.6633e-06 prot_A0A0A8L3X2 [cytoplasm] + 1.6633e-06 prot_A0A0A8L559 [cytoplasm] + 1.6633e-06 prot_A0A0A8L5G6 [cytoplasm] + 1.6633e-06 prot_A0A0A8LCR6 [cytoplasm] -> fumarate [mitochondrion] + ubiquinol-6 [mitochondrion] | several | - | A0A0A8L559_9SACH and A0A0A8L3X2_9SACH and A0A0A8LCR6_9SACH and A0A0A8L5G6_9SACH | -
fumarase | fumarate + H2O -> (S)-malate | mitochondrion | 4.2.1.2 | A0A0A8L308_9SACH | -
fumarase (reversible) | (S)-malate -> fumarate + H2O | mitochondrion | 4.2.1.2 | A0A0A8L308_9SACH | -
succinate dehydrogenase (ubiquinone-6) (reversible) (No1) | fumarate [mitochondrion] + ubiquinol-6 [mitochondrion] + 4.6296e-06 prot_A0A0A8L3X2 [cytoplasm] + 4.6296e-06 prot_A0A0A8L559 [cytoplasm] + 4.6296e-06 prot_A0A0A8L5G6 [cytoplasm] + 4.6296e-06 prot_A0A0A8LCR6 [cytoplasm] -> succinate [mitochondrion] + ubiquinone-6 [mitochondrion] | several | - | A0A0A8L559_9SACH and A0A0A8L3X2_9SACH and A0A0A8LCR6_9SACH and A0A0A8L5G6_9SACH | -
malate dehydrogenase (No1) | (S)-malate [mitochondrion] + NAD [mitochondrion] + 1.5432e-05 prot_A0A0A8LDR8 [cytoplasm] -> H+ [mitochondrion] + NADH [mitochondrion] + oxaloacetate [mitochondrion] | several | - | A0A0A8LDR8_9SACH | -
2-methylcitrate synthase | H2O + oxaloacetate + propionyl-CoA -> 2-methylcitrate + CoA + H+ | mitochondrion | 2.3.3.1 | A0A0A8L338_9SACH | -
aspartate transaminase (No1) | L-glutamate [mitochondrion] + oxaloacetate [mitochondrion] + 4.8393e-07 prot_A0A0A8LCR1 [cytoplasm] -> 2-oxoglutarate [mitochondrion] + L-aspartate [mitochondrion] | several | - | A0A0A8LCR1_9SACH | -
valine transaminase, mitochondiral (No1) | 2-oxoglutarate [mitochondrion] + L-valine [mitochondrion] + 2.2474e-07 prot_A0A0A8L135 [cytoplasm] -> 3-methyl-2-oxobutanoate [mitochondrion] + L-glutamate [mitochondrion] | several | - | A0A0A8L135_9SACH | -
valine transaminase, mitochondiral (reversible) (No1) | 3-methyl-2-oxobutanoate [mitochondrion] + L-glutamate [mitochondrion] + 2.584e-07 prot_A0A0A8L135 [cytoplasm] -> 2-oxoglutarate [mitochondrion] + L-valine [mitochondrion] | several | - | A0A0A8L135_9SACH | -
glutamyl-tRNA synthetase | ATP + L-glutamate + tRNA(Glu) -> AMP + diphosphate + Glu-tRNA(Glu) | mitochondrion | 6.1.1.17 | A0A0A8LC56_9SACH | -
N-acteylglutamate synthase (arm) | acetyl-CoA + L-glutamate -> pmet_r_0761 | mitochondrion | - | A0A0A8L5V0_9SACH or A0A0A8LDW0_9SACH | -
N-acteylglutamate synthase (No1) | pmet_r_0761 [mitochondrion] + 1.1273e-06 prot_A0A0A8L5V0 [cytoplasm] -> CoA [mitochondrion] + H+ [mitochondrion] + N-acetyl-L-glutamate [mitochondrion] | several | - | A0A0A8L5V0_9SACH | -
acetylglutamate kinase | ATP + N-acetyl-L-glutamate -> ADP + N-acetyl-L-gamma-glutamyl phosphate | mitochondrion | 1.2.1.38, 2.7.2.8 | A0A0A8L4A9_9SACH | -
N-acetyl-g-glutamyl-phosphate reductase | H+ + N-acetyl-L-gamma-glutamyl phosphate + NADPH -> 2-acetamido-5-oxopentanoate + NADP(+) + phosphate | mitochondrion | 1.2.1.38, 2.7.2.8 | A0A0A8L4A9_9SACH | -
aldehyde dehydrogenase (acetylaldehyde, NADP) | acetaldehyde + H2O + NADP(+) -> acetate + 2 H+ + NADPH | mitochondrion | 1.2.1.5 | A0A0A8L867_9SACH or A0A0A8L498_9SACH or A0A0A8L7U3_9SACH | -
aldehyde dehydrogenase (indole-3-acetaldehyde, NADP) | H2O + indol-3-ylacetaldehyde + NADP(+) -> 2 H+ + indole-3-acetate + NADPH | mitochondrion | 1.2.1.5 | A0A0A8L867_9SACH or A0A0A8L498_9SACH or A0A0A8L7U3_9SACH | -
isocitrate dehydrogenase (arm) | isocitrate + NADP(+) -> pmet_r_2131 | mitochondrion | - | A0A0A8L1Q0_9SACH or A0A0A8LCA9_9SACH | -
isocitrate dehydrogenase (No1) | 4.7646e-06 prot_A0A0A8L1Q0 [cytoplasm] + pmet_r_2131 [mitochondrion] -> 2-oxoglutarate [mitochondrion] + CO2 [mitochondrion] + NADPH [mitochondrion] | several | - | A0A0A8L1Q0_9SACH | -
isocitrate dehydrogenase (No2) | 4.7646e-06 prot_A0A0A8LCA9 [cytoplasm] + pmet_r_2131 [mitochondrion] -> 2-oxoglutarate [mitochondrion] + CO2 [mitochondrion] + NADPH [mitochondrion] | several | - | A0A0A8LCA9_9SACH | -
N-acteylglutamate synthase (reversible) (arm) | CoA + H+ + N-acetyl-L-glutamate -> pmet_r_0761_REV | mitochondrion | - | A0A0A8L5V0_9SACH or A0A0A8LDW0_9SACH | -
N-acteylglutamate synthase (reversible) (No1) | 1.1273e-06 prot_A0A0A8L5V0 [cytoplasm] + pmet_r_0761_REV [mitochondrion] -> acetyl-CoA [mitochondrion] + L-glutamate [mitochondrion] | several | - | A0A0A8L5V0_9SACH | -
hydroxymethylglutaryl CoA synthase (No1) | acetoacetyl-CoA [mitochondrion] + acetyl-CoA [mitochondrion] + H2O [mitochondrion] + 0.0041646 prot_A0A0A8L4H2 [cytoplasm] -> 3-hydroxy-3-methylglutaryl-CoA [mitochondrion] + CoA [mitochondrion] + H+ [mitochondrion] | several | - | A0A0A8L4H2_9SACH | -
ornithine transacetylase (No1) | L-glutamate [mitochondrion] + N(2)-acetyl-L-ornithine [mitochondrion] + 1.1273e-06 prot_A0A0A8LDW0 [cytoplasm] -> N-acetyl-L-glutamate [mitochondrion] + ornithine [mitochondrion] | several | - | A0A0A8LDW0_9SACH | -
N-acteylglutamate synthase (reversible) (No2) | 1.1273e-06 prot_A0A0A8LDW0 [cytoplasm] + pmet_r_0761_REV [mitochondrion] -> acetyl-CoA [mitochondrion] + L-glutamate [mitochondrion] | several | - | A0A0A8LDW0_9SACH | -
N-acteylglutamate synthase (No2) | pmet_r_0761 [mitochondrion] + 1.1273e-06 prot_A0A0A8LDW0 [cytoplasm] -> CoA [mitochondrion] + H+ [mitochondrion] + N-acetyl-L-glutamate [mitochondrion] | several | - | A0A0A8LDW0_9SACH | -
malate dehydrogenase (reversible) (No1) | H+ [mitochondrion] + NADH [mitochondrion] + oxaloacetate [mitochondrion] + 6.101e-08 prot_A0A0A8LDR8 [cytoplasm] -> (S)-malate [mitochondrion] + NAD [mitochondrion] | several | - | A0A0A8LDR8_9SACH | -
cis-aconitate(3-) to isocitrate (reversible) (arm) | isocitrate -> pmet_r_0280_REV | mitochondrion | - | A0A0A8L506_9SACH or A0A0A8L3X5_9SACH | -
cis-aconitate(3-) to isocitrate (reversible) (No1) | 1.382e-10 prot_A0A0A8L506 [cytoplasm] + pmet_r_0280_REV [mitochondrion] -> cis-aconitate [mitochondrion] + H2O [mitochondrion] | several | - | A0A0A8L506_9SACH | -
citrate to cis-aconitate(3-) (reversible) (arm) | cis-aconitate + H2O -> pmet_r_0302_REV | mitochondrion | - | A0A0A8L506_9SACH or A0A0A8L3X5_9SACH | -
citrate to cis-aconitate(3-) (reversible) (No1) | 1.382e-10 prot_A0A0A8L506 [cytoplasm] + pmet_r_0302_REV [mitochondrion] -> citrate [mitochondrion] | several | - | A0A0A8L506_9SACH | -
citrate to cis-aconitate(3-) (reversible) (No2) | 1.382e-10 prot_A0A0A8L3X5 [cytoplasm] + pmet_r_0302_REV [mitochondrion] -> citrate [mitochondrion] | several | - | A0A0A8L3X5_9SACH | -
cis-aconitate(3-) to isocitrate (reversible) (No2) | 1.382e-10 prot_A0A0A8L3X5 [cytoplasm] + pmet_r_0280_REV [mitochondrion] -> cis-aconitate [mitochondrion] + H2O [mitochondrion] | several | - | A0A0A8L3X5_9SACH | -
cis-aconitate(3-) to isocitrate (No2) | pmet_r_0280 [mitochondrion] + 1.382e-10 prot_A0A0A8L3X5 [cytoplasm] -> isocitrate [mitochondrion] | several | - | A0A0A8L3X5_9SACH | -
citrate to cis-aconitate(3-) (No2) | 1.382e-10 prot_A0A0A8L3X5 [cytoplasm] + pmet_r_0302 [mitochondrion] -> cis-aconitate [mitochondrion] + H2O [mitochondrion] | several | - | A0A0A8L3X5_9SACH | -
acetyl-CoA synthetase (No2) | 4.1708e-06 prot_A0A0A8L7A8 [cytoplasm] + pmet_r_0113 [mitochondrion] -> acetyl-CoA [mitochondrion] + AMP [mitochondrion] + diphosphate [mitochondrion] | several | - | A0A0A8L7A8_9SACH | -
aldehyde dehydrogenase (indole-3-acetaldehyde, NAD) | H2O + indol-3-ylacetaldehyde + NAD -> 2 H+ + indole-3-acetate + NADH | mitochondrion | 1.2.1.5 | A0A0A8L867_9SACH or A0A0A8L498_9SACH or A0A0A8L7U3_9SACH | -
aldehyde dehydrogenase (isoamyl alcohol, NAD) | 3-methylbutanal + H+ + NADH -> isoamylol + NAD | mitochondrion | 1.1.1.1 | A0A0A8LDF2_9SACH or A0A0A8LDF2_9SACH or A0A0A8LCQ6_9SACH or A0A0A8LDF2_9SACH | -
aldehyde dehydrogenase (isobutyl alcohol, NAD) | H+ + isobutyraldehyde + NADH -> isobutanol + NAD | mitochondrion | 1.1.1.1 | A0A0A8LDF2_9SACH or A0A0A8LDF2_9SACH or A0A0A8LCQ6_9SACH or A0A0A8LDF2_9SACH | -
aldehyde dehydrogenase (phenylacetaldehyde, NAD) | H2O + NAD + phenylacetaldehyde -> 2 H+ + NADH + phenylacetic acid | cytoplasm | 1.2.1.3 | A0A0A8L4D1_9SACH or A0A0A8L6H4_9SACH | -
aldehyde dehydrogenase (tryptophol, NAD) | H+ + indol-3-ylacetaldehyde + NADH -> NAD + tryptophol | mitochondrion | 1.1.1.1 | A0A0A8LDF2_9SACH or A0A0A8LDF2_9SACH or A0A0A8LCQ6_9SACH or A0A0A8LDF2_9SACH | -
Aminobutyraldehyde dehydrogenase | 4-aminobutanal + H2O + NAD -> gamma-aminobutyrate + 2 H+ + NADH | mitochondrion | 1.2.1.5 | A0A0A8L867_9SACH or A0A0A8L498_9SACH or A0A0A8L7U3_9SACH | -
C-5 sterol desaturase | episterol + H+ + NADPH + oxygen -> ergosta-5,7,24(28)-trien-3beta-ol + 2 H2O + NADP(+) | cytoplasm | 1.14.19.20 | A0A0A8LA42_9SACH | -
cysteine synthase | hydrogen sulfide + O-acetyl-L-serine -> acetate + H+ + L-cysteine | cytoplasm | 2.5.1.47, 2.5.1.49 | A0A0A8L4C0_9SACH | -
cystathionine gamma-synthase | L-cysteine + O-acetyl-L-homoserine -> acetate + H+ + L-cystathionine | cytoplasm | 2.5.1.48 | A0A0A8L265_9SACH | -
cystathionine b-lyase | H2O + L-cystathionine -> ammonium + L-homocysteine + pyruvate | cytoplasm | 4.4.1.8 | A0A0A8L373_9SACH | -
5-methyltetrahydropteroyltriglutamate-homocysteine S-methyltransferase | 5-methyltetrahydropteroyltri-L-glutamic acid + L-homocysteine -> L-methionine + tetrahydropteroyltri-L-glutamic acid | cytoplasm | 2.1.1.14 | A0A0A8L7G5_9SACH | -
methionine adenosyltransferase (No1) | ATP + H2O + L-methionine + 7.21501e-10 prot_A0A0A8L1N1 -> diphosphate + phosphate + S-adenosyl-L-methionine | cytoplasm | - | A0A0A8L1N1_9SACH | -
homocysteine S-methyltransferase | L-homocysteine + S-adenosyl-L-methionine -> H+ + L-methionine + S-adenosyl-L-homocysteine | cytoplasm | 2.1.1.10 | A0A0A8L3I1_9SACH | -
uroporphyrinogen methyltransferase | 2 S-adenosyl-L-methionine + uroporphyrinogen III -> H+ + precorrin-2 + 2 S-adenosyl-L-homocysteine | cytoplasm | 2.1.1.107 | A0A0A8L9V1_9SACH | -
sirohydrochlorin dehydrogenase | NAD + precorrin-2 -> H+ + NADH + sirohydrochlorin | cytoplasm | 1.3.1.76, 4.99.1.4 | A0A0A8LAS8_9SACH | -
sirohydrochlorin ferrochetalase | iron(2+) + sirohydrochlorin -> 3 H+ + siroheme | cytoplasm | 1.3.1.76, 4.99.1.4 | A0A0A8LAS8_9SACH | -
S-adenosyl-methionine delta-24-sterol-c-methyltransferase (No1) | S-adenosyl-L-methionine + zymosterol + 0.025253 prot_A0A0A8L0K4 -> fecosterol + H+ + S-adenosyl-L-homocysteine | cytoplasm | - | A0A0A8L0K4_9SACH | -
methionine synthase | 5-methyltetrahydrofolate + L-homocysteine -> H+ + L-methionine + THF | cytoplasm | 2.1.1.14 | A0A0A8L7G5_9SACH | -
FMN adenylyltransferase | ATP + FMN + H+ -> diphosphate + FAD | cytoplasm | 2.7.7.2 | A0A0A8L346_9SACH | -
glucan 1,4-alpha-glucosidase | glycogen + H2O -> D-glucose | cytoplasm | 2.4.1.25, 3.2.1.33 | A0A0A8L004_9SACH | -
hexokinase (D-glucose:ATP) (arm) | ATP + D-glucose -> pmet_r_0534 | cytoplasm | - | A0A0A8L3A2_9SACH or A0A0A8L6Q3_9SACH | -
hexokinase (D-glucose:ATP) (No1) | pmet_r_0534 + 4.9781e-06 prot_A0A0A8L3A2 -> ADP + D-glucose 6-phosphate + H+ | cytoplasm | - | A0A0A8L3A2_9SACH | -
hexokinase (D-glucose:ATP) (No2) | 4.9781e-06 prot_A0A0A8L6Q3 + pmet_r_0534 -> ADP + D-glucose 6-phosphate + H+ | cytoplasm | - | A0A0A8L6Q3_9SACH | -
glutamate-5-semialdehyde dehydrogenase | H+ + L-gamma-glutamyl phosphate + NADPH -> L-glutamic 5-semialdehyde + NADP(+) + phosphate | cytoplasm | 1.2.1.41 | A0A0A8LAR8_9SACH | -
GTP cyclohydrolase II | GTP + 3 H2O -> 2,5-diamino-4-hydroxy-6-(5-phosphoribosylamino)pyrimidine + diphosphate + formate + 2 H+ | cytoplasm | 3.5.4.25 | A0A0A8L366_9SACH | -
L-allo-threonine aldolase | L-allothreonine -> acetaldehyde + L-glycine | cytoplasm | 4.1.2.48 | A0A0A8KZ23_9SACH | -
methylisocitrate lyase | (2S,3R)-3-hydroxybutane-1,2,3-tricarboxylic acid -> pyruvate + succinate | mitochondrion | 4.1.3.30 | A0A0A8L3D9_9SACH | -
2-aceto-2-hydroxybutanoate synthase (arm) | 2-oxobutanoate + H+ + pyruvate -> pmet_r_0016 | mitochondrion | - | (A0A0A8LCQ0_9SACH and A0A0A8LA23_9SACH) or A0A0A8LA23_9SACH | -
2-aceto-2-hydroxybutanoate synthase (No1) | pmet_r_0016 [mitochondrion] + 1.7253e-05 prot_A0A0A8LA23 [cytoplasm] + 1.7253e-05 prot_A0A0A8LCQ0 [cytoplasm] -> (S)-2-acetyl-2-hydroxybutanoate [mitochondrion] + CO2 [mitochondrion] | several | - | A0A0A8LCQ0_9SACH and A0A0A8LA23_9SACH | -
ketol-acid reductoisomerase (2-aceto-2-hydroxybutanoate) (No1) | (S)-2-acetyl-2-hydroxybutanoate [mitochondrion] + H+ [mitochondrion] + NADPH [mitochondrion] + 0.00039683 prot_A0A0A8L6H1 [cytoplasm] -> (2R,3R)-2,3-dihydroxy-3-methylpentanoate [mitochondrion] + NADP(+) [mitochondrion] | several | - | A0A0A8L6H1_9SACH | -
dihydroxy-acid dehydratase (2,3-dihydroxy-3-methylpentanoate) | (2R,3R)-2,3-dihydroxy-3-methylpentanoate -> (S)-3-methyl-2-oxopentanoate + H2O | mitochondrion | 4.2.1.9 | A0A0A8LBT7_9SACH | -
2-aceto-2-hydroxybutanoate synthase (No2) | pmet_r_0016 [mitochondrion] + 1.7253e-05 prot_A0A0A8LA23 [cytoplasm] -> (S)-2-acetyl-2-hydroxybutanoate [mitochondrion] + CO2 [mitochondrion] | several | - | A0A0A8LA23_9SACH | -
acetolactate synthase (arm) | H+ + 2 pyruvate -> pmet_r_0097 | mitochondrion | - | (A0A0A8LCQ0_9SACH and A0A0A8LA23_9SACH) or A0A0A8LA23_9SACH | -
acetolactate synthase (No1) | 3.4507e-05 prot_A0A0A8LA23 [cytoplasm] + 3.4507e-05 prot_A0A0A8LCQ0 [cytoplasm] + pmet_r_0097 [mitochondrion] -> 2-acetyllactic acid [mitochondrion] + CO2 [mitochondrion] | several | - | A0A0A8LCQ0_9SACH and A0A0A8LA23_9SACH | -
acetohydroxy acid isomeroreductase (No1) | 2-acetyllactic acid [mitochondrion] + H+ [mitochondrion] + NADPH [mitochondrion] + 0.00039683 prot_A0A0A8L6H1 [cytoplasm] -> (R)-2,3-dihydroxy-3-methylbutanoate [mitochondrion] + NADP(+) [mitochondrion] | several | - | A0A0A8L6H1_9SACH | -
dihydroxy-acid dehydratase (2,3-dihydroxy-3-methylbutanoate) | (R)-2,3-dihydroxy-3-methylbutanoate -> 3-methyl-2-oxobutanoate + H2O | mitochondrion | 4.2.1.9 | A0A0A8LBT7_9SACH | -
acetolactate synthase (No2) | 3.4507e-05 prot_A0A0A8LA23 [cytoplasm] + pmet_r_0097 [mitochondrion] -> 2-acetyllactic acid [mitochondrion] + CO2 [mitochondrion] | several | - | A0A0A8LA23_9SACH | -
pyruvate dehydrogenase (No1) | CoA [mitochondrion] + NAD [mitochondrion] + pyruvate [mitochondrion] + 3.9739e-06 prot_A0A0A8L4J6 [cytoplasm] + 3.9739e-06 prot_A0A0A8L6W0 [cytoplasm] + 3.9739e-06 prot_A0A0A8LA70 [cytoplasm] + 3.9739e-06 prot_A0A0A8LAE2 [cytoplasm] + 3.9739e-06 prot_A0A0A8LBQ6 [cytoplasm] -> acetyl-CoA [mitochondrion] + CO2 [mitochondrion] + NADH [mitochondrion] | several | - | A0A0A8LA70_9SACH and A0A0A8LAE2_9SACH and A0A0A8L4J6_9SACH and A0A0A8L6W0_9SACH and A0A0A8LBQ6_9SACH | -
O-acetylhomoserine (thiol)-lyase | methanethiol + O-acetyl-L-homoserine -> acetate + H+ + L-methionine | cytoplasm | 2.5.1.47, 2.5.1.49 | A0A0A8L4C0_9SACH | -
O-acetylhomoserine (thiol)-lyase | hydrogen sulfide + O-acetyl-L-homoserine -> acetate + H+ + L-homocysteine | cytoplasm | 2.5.1.47, 2.5.1.49 | A0A0A8L4C0_9SACH | -
squalene epoxidase (NAD) | H+ + NADH + oxygen + squalene -> (S)-2,3-epoxysqualene + H2O + NAD | endoplasmic reticulum | 1.14.14.17 | A0A0A8LAZ8_9SACH | -
squalene epoxidase (NADP) | H+ + NADPH + oxygen + squalene -> (S)-2,3-epoxysqualene + H2O + NADP(+) | endoplasmic reticulum | 1.14.14.17 | A0A0A8LAZ8_9SACH | -
trans-pentaprenyltranstransferase | isopentenyl diphosphate + pentaprenyl diphosphate -> diphosphate + hexaprenyl diphosphate | mitochondrion | 2.5.1.- | A0A0A8L9J0_9SACH | -
hydroxybenzoate octaprenyltransferase (No1) | 4-hydroxybenzoate [mitochondrion] + hexaprenyl diphosphate [mitochondrion] + 8.4175e-05 prot_A0A0A8LA89 [cytoplasm] -> 3-hexaprenyl-4-hydroxybenzoic acid [mitochondrion] + diphosphate [mitochondrion] | several | - | A0A0A8LA89_9SACH | -
peroxisomal acyl-CoA thioesterase (16:1) | H2O + palmitoleoyl-CoA(4-) -> CoA + H+ + palmitoleate | peroxisome | 3.1.2.2 | A0A0A8L9G9_9SACH | -
peroxisomal acyl-CoA thioesterase (18:1) | H2O + oleoyl-CoA -> CoA + H+ + oleate | peroxisome | 3.1.2.2 | A0A0A8L9G9_9SACH | -
acyl-CoA oxidase (palmitoleoyl-CoA) | oxygen + palmitoleoyl-CoA(4-) -> hydrogen peroxide + trans-2,cis-9-hexadecadienoyl-CoA | peroxisome | 1.3.3.6 | A0A0A8LCG2_9SACH | -
acyl-CoA oxidase (oleoyl-CoA) | oleoyl-CoA + oxygen -> hydrogen peroxide + trans-2,cis-9-octadecadienoyl-CoA | peroxisome | 1.3.3.6 | A0A0A8LCG2_9SACH | -
acetyl-CoA C-acyltransferase (acetyl-CoA) | CoA + acetoacetyl-CoA -> 2 acetyl-CoA | peroxisome | 2.3.1.16 | A0A0A8LCC7_9SACH | -